Cardiolipin Biosynthesis CL(i-14:0/i-17:0/i-17:0/24:0) (PW549972)

Organism: Mus musculus
Category: Metabolic
Propagated by homology from PW477362

Reactions among these elements:
1. Dihydroxyacetone phosphate + NADH => Glycerol 3-phosphate + NAD; catalysed by Glycerol-3-phosphate dehydrogenase [NAD(+)], cytoplasmic (Gpd1)
2. Isotetradecanoyl-CoA + Glycerol 3-phosphate => Coenzyme A + LysoPA(i-14:0/0:0); catalysed by Glycerol-3-phosphate acyltransferase
3. LysoPA(i-14:0/0:0) + Isoheptadecanoyl-CoA => PA(i-14:0/i-17:0) + Coenzyme A; catalysed by 1-Acyl-sn-glycerol-3-phosphate acyltransferase epsilon
4. Cytidine triphosphate + PA(i-14:0/i-17:0) => Pyrophosphate + CDP-DG(i-14:0/i-17:0); catalysed by Phosphatidate cytidylyltransferase 2
5. CDP-DG(i-14:0/i-17:0) + Glycerol 3-phosphate => PGP(i-14:0/i-17:0) + Cytidine monophosphate; catalysed by CDP-diacylglycerol--glycerol-3-phosphate 3-phosphatidyltransferase, mitochondrial

Proteins:
Glycerol-3-phosphate dehydrogenase [NAD(+)], cytoplasmic (Gpd1, P13707); Glycerol-3-phosphate dehydrogenase [NAD(+)], cytoplasmic (Gpd1, Q5DTS5); 1-Acyl-sn-glycerol-3-phosphate acyltransferase epsilon (Agpat5, Q9D1E8); 1-acyl-sn-glycerol-3-phosphate acyltransferase epsilon (Agpat5, Q8CGN6); Phosphatidate cytidylyltransferase 2 (Cds2, Q99L43); Phosphatidate cytidylyltransferase 2 (Cds2, Q6NSU1); CDP-diacylglycerol--glycerol-3-phosphate 3-phosphatidyltransferase, mitochondrial (Pgs1, Q8BHF7); CDP-diacylglycerol--glycerol-3-phosphate 3-phosphatidyltransferase, mitochondrial (Pgs1, Q8R4R7); Phosphatidylglycerophosphatase and protein-tyrosine phosphatase 1 (Ptpmt1, Q66GT5); Phosphatidylglycerophosphatase and protein-tyrosine phosphatase 1 (Ptpmt1, Q9D622); Glycerol-3-phosphate acyltransferase; Cardiolipin synthase

Genes in the diagram:
Gpam, Crls1

Metabolites:
CDP-DG(i-14:0/i-17:0); Coenzyme A; Cytidine monophosphate; Cytidine triphosphate; Dihydroxyacetone phosphate; Glycerol 3-phosphate; Hydrogen Ion; Isoheptadecanoyl-CoA; Isotetradecanoyl-CoA; LysoPA(i-14:0/0:0); NAD; NADH; PA(i-14:0/i-17:0); PG(16:0/16:0); PGP(i-14:0/i-17:0); Phosphate; Pyrophosphate; Water

Summary:
Cardiolipin (CL) is an important component of the inner mitochondrial membrane where it constitutes about 20% of the total lipid composition. It is essential for the optimal function of numerous enzymes that are involved in mitochondrial energy metabolism (Wikipedia). Cardiolipin biosynthesis occurs mainly in the mitochondria, but there also exists an alternative synthesis route for CDP-diacylglycerol that takes place in the endoplasmic reticulum. This second route may supplement this pathway. All membrane-localized enzymes are coloured dark green in the image. First, dihydroxyacetone phosphate (or glycerone phosphate) from glycolysis is used by the cytosolic enzyme glycerol-3-phosphate dehydrogenase [NAD(+)] to synthesize sn-glycerol 3-phosphate. Second, the mitochondrial outer membrane enzyme glycerol-3-phosphate acyltransferase esterifies an acyl-group to the sn-1 position of sn-glycerol 3-phosphate to form 1-acyl-sn-glycerol 3-phosphate (lysophosphatidic acid or LPA). Third, the enzyme 1-acyl-sn-glycerol-3-phosphate acyltransferase converts LPA into phosphatidic acid (PA or 1,2-diacyl-sn-glycerol 3-phosphate) by esterifying an acyl-group to the sn-2 position of the glycerol backbone. PA is then transferred to the inner mitochondrial membrane to continue cardiolipin synthesis. Fourth, magnesium-dependent phosphatidate cytidylyltransferase catalyzes the conversion of PA into CDP-diacylglycerol. Fifth, CDP-diacylglycerol--glycerol-3-phosphate 3-phosphatidyltransferase synthesizes phosphatidylglycerophosphate (PGP). Sixth, phosphatidylglycerophosphatase and protein-tyrosine phosphatase dephosphorylates PGP to form phosphatidylglycerol (PG). Last, cardiolipin synthase catalyzes the synthesis of cardiolipin by transferring a phosphatidyl group from a second CDP-diacylglycerol to PG. It requires a divalent metal cation cofactor.